AGORA2 Enterococcus faecium U0317: Methane metabolism
Organism: Enterococcus faecium U0317
3 reactions and 3 genes.

reaction | equation | compartment | EC | gene rule | PMID
6-phospho-3-hexuloisomerase | D-arabino-6-Phospho-hex-3-ulose <=> D-Fructose 6-phosphate | cytosol | 5.3.1.27 | EFMU0317_RS12535 or WP_002300842.1 | -
alpha,beta-Dihydroxyethyl-TPP:formaldehyde glycolaldehydetransferase | alpha,beta-Dihydroxyethyl-ThDP + formaldehyde <=> glycerone + proton + Thiamine diphosphate | cytosol | - | E6A31_RS06855 [WP_002287770.1] | -
D-Xylulose-5-phosphate:formaldehyde glycolaldehydetransferase | formaldehyde + D-xylulose 5-phosphate(2-) <=> glycerone + Glyceraldehyde 3-phosphate | cytosol | - | E6A31_RS06855 [WP_002287770.1] | -

Genes: EFMU0317_RS12535, WP_002300842.1, E6A31_RS06855